One subsystem of HB (cumbof/muODE), a genome-scale metabolic model of an organism or community that the file does not name: 25 reactions and 1 gene.

1. 2,5-dioxopentanoate:NADP+ 5-oxidoreductase, EC 1.2.1.3
   H2O + NADP + 2,5-Dioxopentanoate <=> 2 H+ + NADPH + 2-Oxoglutarate  (cytosol)
   Genes: DS996851_1_46

2. Acetaldehyde:NAD+ oxidoreductase, EC 1.2.1.3
   H2O + NAD + Acetaldehyde => 2 H+ + NADH + Acetate  (cytosol)
   Genes: DS996851_1_46

3. 3-aminopropanal:NAD+ oxidoreductase, EC 1.2.1.3
   2 H+ + NADH + beta-Alanine <=> H2O + NAD + 3-Aminopropanal  (cytosol)
   Genes: DS996851_1_46

4. D-Glyceraldehyde:NAD+ oxidoreductase, EC 1.2.1.3
   H2O + NAD + D-Glyceraldehyde => 2 H+ + NADH + Glycerate  (cytosol)
   Genes: DS996851_1_46

5. 4-Aminobutyraldehyde:NAD+ oxidoreductase, EC 1.2.1.3
   H2O + NADP + 4-Aminobutanal => 2 H+ + NADPH + GABA  (cytosol)
   Genes: DS996851_1_46

6. 4-aminobutanal:NAD+ 1-oxidoreductase, EC 1.2.1.3
   H2O + NAD + 4-Aminobutanal => 2 H+ + NADH + GABA  (cytosol)
   Genes: DS996851_1_46

7. Indole-3-acetaldehyde:NAD+ oxidoreductase, EC 1.2.1.3
   H2O + NAD + Indoleacetaldehyde <=> 2 H+ + NADH + Indoleacetate  (cytosol)
   Genes: DS996851_1_46

8. 2-Propyn-1-al:NAD+ oxidoreductase, EC 1.2.1.3
   H2O + NAD + 2-Propyn-1-al <=> 2 H+ + NADH + Propynoate  (cytosol)
   Genes: DS996851_1_46

9. D-Glucuronolactone:NAD+ oxidoreductase, EC 1.2.1.3
   2 H2O + NAD + Glucurone => 3 H+ + NADH + D-Glucarate  (cytosol)
   Genes: DS996851_1_46

10. 4-Trimethylammoniobutanal:NAD+ 1-oxidoreductase, EC 1.2.1.3
   H2O + NAD + 4-Trimethylammoniobutanal <=> 2 H+ + NADH + gamma-butyrobetaine  (cytosol)
   Genes: DS996851_1_46

11. 3,4-Dihydroxyphenylacetaldehyde:NAD+ oxidoreductase, EC 1.2.1.3
   H2O + NAD + Protocatechuatealdehyde <=> 2 H+ + NADH + Homoprotocatechuate  (cytosol)
   Genes: DS996851_1_46

12. (S)-Methylmalonate semialdehyde:NAD+ oxidoreductase, EC 1.2.1.3
   H2O + NAD + 3-Oxo-2-methylpropanoate <=> 2 H+ + NADH + Methylmalonate  (cytosol)
   Genes: DS996851_1_46

13. Imidazole acetaldehyde:NAD+ oxidoreductase, EC 1.2.1.3
   H2O + NAD + Imidazole acetaldehyde <=> 2 H+ + NADH + 4-Imidazoleacetate  (cytosol)
   Genes: DS996851_1_46

14. 3alpha,7alpha-Dihydroxy-5beta-cholestan-26-al:NAD+ oxidoreductase, EC 1.2.1.3
   H2O + NAD + 3alpha,7alpha-Dihydroxy-5beta-cholestan-26-al <=> 2 H+ + NADH + 3alpha,7alpha-Dihydroxy-5beta-cholestanate  (cytosol)
   Genes: DS996851_1_46

15. 3,4-Dihydroxymandelaldehyde:NAD+ oxidoreductase, EC 1.2.1.3
   H2O + NAD + 3,4-Dihydroxymandelaldehyde <=> 2 H+ + NADH + Dihydroxymandelic acid  (cytosol)
   Genes: DS996851_1_46

16. 3-Methoxy-4-hydroxyphenylglycolaldehyde:NAD+ oxidoreductase, EC 1.2.1.3
   H2O + NAD + 3-Methoxy-4-hydroxyphenylglycolaldehyde <=> 2 H+ + NADH + Vanillylmandelic acid  (cytosol)
   Genes: DS996851_1_46

17. 5-Hydroxyindoleacetaldehyde:NAD+ oxidoreductase, EC 1.2.1.3
   H2O + NAD + 5-Hydroxyindoleacetaldehyde <=> 2 H+ + NADH + 5-Hydroxyindoleacetate  (cytosol)
   Genes: DS996851_1_46

18. N4-Acetylaminobutanal:NAD+ oxidoreductase, EC 1.2.1.3
   H2O + NAD + N4-Acetylaminobutanal <=> 2 H+ + NADH + 4-Acetamidobutanoate  (cytosol)
   Genes: DS996851_1_46

19. Chloroacetaldehyde:NAD+ oxidoreductase, EC 1.2.1.3
   H2O + NAD + 2-Chloroethanal <=> 2 H+ + NADH + Chloroacetic acid  (cytosol)

20. Aldehyde:NAD+ oxidoreductase, EC 1.2.1.3
   H2O + NAD + Perillaldehyde <=> 2 H+ + NADH + Perillic acid  (cytosol)
   Genes: DS996851_1_46

21. 1-octanal dehydrogenase (NAD+), EC 1.2.1.3
   H2O + NAD + octanal <=> 2 H+ + NADH + octanoate  (cytosol)
   Genes: DS996851_1_46

22. fatty aldehyde dehydrogenase, EC 1.2.1.3
   H2O + NAD + 1-Octanal <=> 2 H+ + NADH + octanoate  (cytosol)
   Genes: DS996851_1_46

23. aldehyde dehydrogenase, putative / antiquitin, putative, EC 1.2.1.3
   H2O + NADP + Acetaldehyde => 2 H+ + NADPH + Acetate  (cytosol)
   Genes: DS996851_1_46

24. 3-Butyn-1-al:NAD+ oxidoreductase, EC 1.2.1.3
   H2O + NAD + 3-Butyn-1-al <=> 2 H+ + NADH + 3-Butynoate  (cytosol)
   Genes: DS996851_1_46

25. ALDEHYDE DEHYDROGENASE, EC 1.2.1.3
   H2O + NAD + 2-Oxopropanal => 2 H+ + Pyruvate + NADH  (cytosol)
   Genes: DS996851_1_46

Subsystem: hypotaurine degradation